Atrazine degradation in Helicobacter pylori HUP-B14
Subsystem of Path2Models BMID000000142666, a genome-scale metabolic model of Helicobacter pylori HUP-B14. It holds 1 reaction and 2 genes.
The model assigns no subsystems; reactions are grouped by the KEGG pathway of their KEGG reaction, so a group may be only a fragment of its pathway. Arrows are two-way because the pipeline did not curate directions.

reaction | equation | compartment | EC | gene rule | PMID
MNXR5297_i: Urea amidohydrolase | 2 H(+) + urea + H2O <=> CO(2) + 2 NH4(+) | intracellular | 3.5.1.5 | HPB14_00355 or HPB14_00360 | -

Genes: HPB14_00355, HPB14_00360